Exchange and demand reactions in an organism or community that the file does not name
Subsystem of NT5008 (franciscozorrilla/melanie_screen_GEMs), a genome-scale metabolic model of an organism or community that the file does not name. It holds 171 reactions.

Boundary reactions, extracellular space, both ways: D-Glucose; H2O; 2',3'-Cyclic AMP; 2',3'-Cyclic CMP; 2',3'-Cyclic GMP; 2',3'-Cyclic UMP; 2,3-diaminopropionate; H+; Bicarbonate; 2 Hydroxymethyl phenol; L-Leucine; 3'-AMP; 3'-cmp; 3'-GMP; 3-Oxoadipate; 3'-UMP; 4-Aminobenzoate; 4-Hydroxybenzaldehyde; L-Alanine; Chloride; L-alanine-D-glutamate-meso-2,6-diaminoheptanedioate-D-alanine; L-Arabinose; L Arabinitol; 4-Aminobutanoate; Acetoacetate; Acetaldehyde; N-Acetyl-D-glucosamine; Choline; N-Acetyl-D-mannosamine; N-Acetylmuramate; Phosphate; Riboflavin; R Acetoin; Ammonium; Adenine; L-Malate; D-Alanyl-D-alanine; D-Alanine; L-Glutamine; Glycine; L-Serine; L-Threonine; L-Arginine; Cys-Gly; Maltose; Maltotriose; N-Acetyl-D-glucosamine(anhydrous)N-Acetylmuramic acid; Fe3+; Arbutin; L-Lysine; Ornithine; L-Aspartate; Potassium; L-Proline; Cellobiose; Butanesulfonate; Benzaldehyde; Calcium; 1,5-Diaminopentane; Cellulose (n=6 repeating units); Choline sulfate; Citrate; Magnesium; Mn2+; Co2+; Zinc; Succinate; Cold adapted KDO(2)-lipid (A); CO2; Carbon monoxide; Cytosine; Cu2+; O2; L-Glutamate; Cytidine; Decanoate (n-C10:0); 2-Dehydro-3-deoxy-D-gluconate; Deoxyribose; D-Serine; Ethanolamine; Ethanesulfonate; Fe2+; Folate; D-Fructose; D-Galactose; Galactitol; D-Glucosamine; Reduced glutathione; Beta-1,3/1,4-glucan (Barley, n=6, Glc beta1->3,4 Glc); Beta-1,3/1,4-glucan (Barley, n=4, Glc beta1->3,4 Glc); Glycerol 3-phosphate; Glycine betaine; Glycerol 2-phosphate; Guanosine; Guanine; Hydrogen sulfide; Protoheme; Hexanesulfonate; L-Histidine; 4-Hydroxyphenylacetate; Hydroquinone; Hypoxanthine; Taurine; Indole 3 acetaldehyde; L-Isoleucine; Indole; Isethionate; Lactose; L-Lactate; Laminaribiose; Laminarin (n=30 repeat units, beta -1,3 glc); L-Lyxose; Maltoheptaose; Maltohexaose; Maltopentaose; Maltotetraose; D-Mannose; Two linked disacharide pentapeptide murein units (uncrosslinked, middle of chain); Two disacharide linked murein units, pentapeptide crosslinked tetrapeptide (A2pm->D-ala) (middle of chain); Two disacharide linked murein units, pentapeptide corsslinked tripeptide (A2pm->A2pm) (middle of chain); Three linked disacharide pentapeptide murein units (uncrosslinked, middle of chain); Three disacharide linked murein units (pentapeptide crosslinked tetrapeptide (A2pm->D-ala) tetrapeptide corsslinked tetrapeptide (A2pm->D-ala)) (middle of chain); Two disacharide linked murein units, tetrapeptide corsslinked tetrapeptide (A2pm->D-ala) (middle of chain); Three disacharide linked murein units (tetrapeptide crosslinked tetrapeptide (A2pm->D-ala) & tetrapeptide corsslinked tetrapeptide (A2pm->D-ala)) (middle of chain); Two linked disacharide pentapeptide and tetrapeptide murein units (uncrosslinked, middle of chain); Two linked disacharide tetrapeptide murein units (uncrosslinked, middle of chain); Two linked disacharide tetrapeptide and tripeptide murein units (uncrosslinked, middle of chain); Two linked disacharide pentapeptide and tripeptide murein units (uncrosslinked, middle of chain); L-Methionine; L Methionine S oxide; L methionine R oxide; Molybdate; Undecaprenyl-diphospho-N-acetylmuramoyl-(N-acetylglucosamine)-L-ala-D-glu-meso-2,6-diaminopimeloyl-D-ala-D-ala; Undecaprenyl diphosphate; Methanesulfonate; Nitrate; Nitric oxide; Octanoate (n-C8:0); Phenylacetic acid; (R)-Pantothenate; L-Prolinylglycine; Putrescine; Sulfate; Urate; L-Valine; Raffinose; Spermidine; Urea; D-Ribose; L-Rhamnose.

Boundary reactions, extracellular space, both ways: Salicin; D-Sorbitol; Sulfite; Sulfur; Sucrose; Sulfoacetate; Tetrathionate; Thiamin; Trehalose; Thiosulfate; Undecaprenyl phosphate; Uracil; Xanthine; Xylan (4 backbone units, 1 glcur side chain); Xylotriose; D-Xylose; Xylobiose.

Boundary reactions, cytosol, leaves the system: 5'-deoxyribose; Lipoate (protein bound); Molybdopterin guanine dinucleotide; Siroheme.